One carbon pool by folate in Escherichia coli O83:H1 str. NRG 857C
Subsystem of KBase model GCF_000183345.1, a genome-scale metabolic model of Escherichia coli O83:H1 str. NRG 857C. It holds 7 reactions and 6 genes.
The model file names no subsystems; reactions are grouped by the subsystem or pathway that their identifiers have in BiGG, VMH, KEGG or MetaCyc, so a group may be only a fragment of its pathway.

1. 5-methyltetrahydrofolate:NADP+ oxidoreductase, EC 1.5.1.20
   NADP + 5-Methyltetrahydrofolate ⇌ NADPH + H+ + 5-10-Methylenetetrahydrofolate  (cytosol)
   Genes: NRG857_19695

2. 5,10-methylenetetrahydrofolate:NADP+ oxidoreductase, EC 1.5.1.5
   NADP + 5-10-Methylenetetrahydrofolate ⇌ NADPH + 5-10-Methenyltetrahydrofolate  (cytosol)
   Genes: NRG857_02510

3. 5,10-Methenyltetrahydrofolate 5-hydrolase(decyclizing), EC 3.5.4.9
   H2O + 5-10-Methenyltetrahydrofolate ⇌ H+ + 10-Formyltetrahydrofolate  (cytosol)
   Genes: NRG857_02510

4. 5-methyltetrahydrofolate:NAD+ oxidoreductase, EC 1.5.1.20
   NAD + 5-Methyltetrahydrofolate ⇌ NADH + H+ + 5-10-Methylenetetrahydrofolate  (cytosol)
   Genes: NRG857_19695

5. 5-Formyltetrahydrofolate cyclo-ligase (ADP-forming), EC 6.3.3.2
   ATP + 5-Formyltetrahydrofolate → ADP + Phosphate + 5-10-Methenyltetrahydrofolate  (cytosol)
   Genes: NRG857_14290

6. 5,6,7,8-Tetrahydrofolate:NADP+ oxidoreductase, EC 1.5.1.3
   NADP + Tetrahydrofolate ⇌ NADPH + H+ + Dihydrofolate  (cytosol)
   Genes: NRG857_08045 or (NRG857_30100 and NRG857_00250)

7. Dihydrofolate:NADP+ oxidoreductase, EC 1.5.1.3
   NADP + Dihydrofolate ⇌ NADPH + H+ + Folate  (cytosol)
   Genes: NRG857_08045 or (NRG857_30100 and NRG857_00250)